Transport, periplasmatic in Salmonella enterica subsp enterica serovar Enteritidis str PT23 (part 2 of 2)
Subsystem of AGORA2 Salmonella enterica subsp enterica serovar Enteritidis str PT23, a genome-scale metabolic model of Salmonella enterica subsp enterica serovar Enteritidis str PT23, version 2.01. It holds 417 reactions.

reaction | equation | compartment | EC | gene rule | PMID
GLYC3Ptex: Glycerol 3-phosphate diffusion extracellular to periplasm | Glycerol 3-phosphate [extracellular space] ⇌ Glycerol 3-phosphate [periplasm] | several | - | - | -
GLYC3Pabcpp: sn-Glycerol 3-phosphate transport via ABC system, periplasmatic | ATP [cytosol] + Glycerol 3-phosphate [periplasm] + H2O [cytosol] → ADP [cytosol] + Glycerol 3-phosphate [cytosol] + H+ [cytosol] + phosphate [cytosol] | several | 3.6.3.20 | - | -
GLYC3Ptipp: glycerol-3-phosphate transport in via proton symport irreversible, periplasmatic | Glycerol 3-phosphate [periplasm] + H+ [periplasm] → Glycerol 3-phosphate [cytosol] + H+ [cytosol] | several | - | - | -
GLYCYStex: Gly-Cys diffusion extracellular to periplasm | Gly-Cys [extracellular space] ⇌ Gly-Cys [periplasm] | several | - | - | -
GLYCYSabcpp: Gly-Cys ABC transporter, periplasmatic | ATP [cytosol] + Gly-Cys [periplasm] + H2O [cytosol] → ADP [cytosol] + Gly-Cys [cytosol] + H+ [cytosol] + phosphate [cytosol] | several | - | - | -
GLYCtex: Glycerol diffusion extracellular to periplasm | Glycerol [extracellular space] ⇌ Glycerol [periplasm] | several | - | - | -
GLYCtpp: Glycerol Transport via Channel, periplasmatic | Glycerol [cytosol] ⇌ Glycerol [periplasm] | several | - | - | -
GLYGLNtex: Glycyl-L-glutamine diffusion extracellular to periplasm | Glycyl-L-glutamine [extracellular space] ⇌ Glycyl-L-glutamine [periplasm] | several | - | - | -
GLYGLNabcpp: Glycyl-L-glutamine transport via ABC system, periplasmatic | ATP [cytosol] + Glycyl-L-glutamine [periplasm] + H2O [cytosol] → ADP [cytosol] + Glycyl-L-glutamine [cytosol] + H+ [cytosol] + phosphate [cytosol] | several | - | - | -
GLYGLUtex: Glycyl-L-glutamate diffusion extracellular to periplasm | Glycyl-L-glutamate [extracellular space] ⇌ Glycyl-L-glutamate [periplasm] | several | - | - | -
GLYGLUabcpp: Glycyl-L-glutamate transport via ABC system, periplasmatic | ATP [cytosol] + Glycyl-L-glutamate [periplasm] + H2O [cytosol] → ADP [cytosol] + Glycyl-L-glutamate [cytosol] + H+ [cytosol] + phosphate [cytosol] | several | - | - | -
GLYLEUtex: Glycylleucine diffusion extracellular to periplasm | Glycylleucine [extracellular space] ⇌ Glycylleucine [periplasm] | several | - | - | -
GLYLEUPEPT1tcpp: Transport of Glycylleucine by the Apical Pept1 Amino Acid Transporters, periplasmatic | Glycylleucine [periplasm] + H+ [periplasm] → Glycylleucine [cytosol] + H+ [cytosol] | several | - | - | -
GLYMETtex: Glycyl-L-methionine diffusion extracellular to periplasm | Glycyl-L-methionine [extracellular space] ⇌ Glycyl-L-methionine [periplasm] | several | - | - | -
GLYMETabcpp: Glycyl-L-methionine transport via ABC system, periplasmatic | ATP [cytosol] + Glycyl-L-methionine [periplasm] + H2O [cytosol] → ADP [cytosol] + Glycyl-L-methionine [cytosol] + H+ [cytosol] + phosphate [cytosol] | several | - | - | -
GLYPHEtex: Glycylphenylalanine diffusion extracellular to periplasm | Glycylphenylalanine [extracellular space] ⇌ Glycylphenylalanine [periplasm] | several | - | - | -
GLYPHEabcpp: Glycyl-L-phenylalanine transport via ABC system, periplasmatic | ATP [cytosol] + Glycylphenylalanine [periplasm] + H2O [cytosol] → ADP [cytosol] + Glycylphenylalanine [cytosol] + H+ [cytosol] + phosphate [cytosol] | several | - | - | -
GLYPROtex: Glycylproline diffusion extracellular to periplasm | Glycylproline [extracellular space] ⇌ Glycylproline [periplasm] | several | - | - | -
GLYPROabcpp: Glycyl-L-proline transport via ABC system, periplasmatic | ATP [cytosol] + Glycylproline [periplasm] + H2O [cytosol] → ADP [cytosol] + Glycylproline [cytosol] + H+ [cytosol] + phosphate [cytosol] | several | - | - | -
GLYTYRtex: Glycyl-L-tyrosine diffusion extracellular to periplasm | Glycyl-L-tyrosine [extracellular space] ⇌ Glycyl-L-tyrosine [periplasm] | several | - | - | -
GLYTYRabcpp: Glycyl-L-tyrosine transport via ABC system, periplasmatic | ATP [cytosol] + Glycyl-L-tyrosine [periplasm] + H2O [cytosol] → ADP [cytosol] + Glycyl-L-tyrosine [cytosol] + H+ [cytosol] + phosphate [cytosol] | several | - | - | -
GLYtex: Glycine diffusion extracellular to periplasm | Glycine [extracellular space] ⇌ Glycine [periplasm] | several | - | - | -
GLYt2rpp: Glycine Reversible Transport via Proton Symport, periplasmatic | Glycine [periplasm] + H+ [periplasm] ⇌ Glycine [cytosol] + H+ [cytosol] | several | - | - | -
H2Otex: Water diffusion extracellular to periplasm | H2O [extracellular space] ⇌ H2O [periplasm] | several | - | - | -
H2Otpp: H2O Transport via Diffusion, periplasmatic | H2O [periplasm] ⇌ H2O [cytosol] | several | - | - | -
H2Stex: Hydrogen sulfide diffusion extracellular to periplasm | Hydrogen sulfide [extracellular space] ⇌ Hydrogen sulfide [periplasm] | several | - | - | -
H2Stpp: h2s transport (diffusion), periplasmatic | Hydrogen sulfide [periplasm] ⇌ Hydrogen sulfide [cytosol] | several | - | - | -
HDCAtex: Hexadecanoate (n-C16:0) diffusion extracellular to periplasm | Hexadecanoate (n-C16:0) [extracellular space] ⇌ Hexadecanoate (n-C16:0) [periplasm] | several | - | - | -
HDCAt2pp: Hexadecanoate transport via proton symport, periplasmatic | H+ [periplasm] + Hexadecanoate (n-C16:0) [periplasm] → H+ [cytosol] + Hexadecanoate (n-C16:0) [cytosol] | several | - | - | -
HG2abcpp: Mercury (Hg+2) ABC transporter, periplasmatic | ATP [cytosol] + H2O [cytosol] + Hg2+ [cytosol] → ADP [cytosol] + H+ [cytosol] + Hg2+ [periplasm] + phosphate [cytosol] | several | - | - | -
HG2tex: Hg2+ diffusion extracellular to periplasm | Hg2+ [extracellular space] ⇌ Hg2+ [periplasm] | several | - | - | -
HIS_Ltex: L-histidine diffusion extracellular to periplasm | L-histidine [extracellular space] ⇌ L-histidine [periplasm] | several | - | - | -
HISCAT1pp: Transport of L-Histidine by Y+ Transporter, periplasmatic | L-histidine [cytosol] ⇌ L-histidine [periplasm] | several | - | - | -
HISabcpp: L-histidine transport via ABC system, periplasmatic | ATP [cytosol] + H2O [cytosol] + L-histidine [periplasm] → ADP [cytosol] + H+ [cytosol] + L-histidine [cytosol] + phosphate [cytosol] | several | 3.6.3.21 | - | -
HISt2pp: L histidine transport in via proton symport, periplasmatic | H+ [periplasm] + L-histidine [periplasm] → H+ [cytosol] + L-histidine [cytosol] | several | - | - | -
HXANtex: Hypoxanthine diffusion extracellular to periplasm | Hypoxanthine [extracellular space] ⇌ Hypoxanthine [periplasm] | several | - | - | -
HYXNtpp: Hypoxanthine Transport, periplasmatic | Hypoxanthine [periplasm] ⇌ Hypoxanthine [cytosol] | several | - | - | -
Htex: proton diffusion extracellular to periplasm | H+ [extracellular space] ⇌ H+ [periplasm] | several | - | - | -
IDON_Ltex: L-Idonate diffusion extracellular to periplasm | L-Idonate [extracellular space] ⇌ L-Idonate [periplasm] | several | - | - | -
IDONt2rpp: L-idonate transport via proton symport, reversible, periplasmatic | H+ [periplasm] + L-Idonate [periplasm] ⇌ H+ [cytosol] + L-Idonate [cytosol] | several | 3.6.3 | - | -
ILE_Ltex: L-isoleucine diffusion extracellular to periplasm | L-isoleucine [extracellular space] ⇌ L-isoleucine [periplasm] | several | - | - | -
ILEabcpp: L-isoleucine transport via ABC system, periplasmatic | ATP [cytosol] + H2O [cytosol] + L-isoleucine [periplasm] → ADP [cytosol] + H+ [cytosol] + L-isoleucine [cytosol] + phosphate [cytosol] | several | - | - | -
ILEt2rpp: L-isoleucine reversible transport via proton symport, periplasmatic | H+ [periplasm] + L-isoleucine [periplasm] ⇌ H+ [cytosol] + L-isoleucine [cytosol] | several | - | - | -
ISNZDtex: Isoniazid diffusion extracellular to periplasm | Isoniazid [extracellular space] ⇌ Isoniazid [periplasm] | several | - | - | -
ISNZDppp: Isoniazid permease, periplasmatic | Isoniazid [periplasm] ⇌ Isoniazid [cytosol] | several | - | - | -
Ktex: potassium diffusion extracellular to periplasm | potassium [extracellular space] ⇌ potassium [periplasm] | several | - | - | -
Kt1rpp: potassium transport via uniport reversible (facilitated diffusion), periplasmatic | potassium [periplasm] ⇌ potassium [cytosol] | several | - | - | -
Kt3pp: potassium proton antiporter irreversible, periplasmatic | H+ [periplasm] + potassium [cytosol] → H+ [cytosol] + potassium [periplasm] | several | - | - | -
LAC_Dtex: D-lactate diffusion extracellular to periplasm | D-lactate [extracellular space] ⇌ D-lactate [periplasm] | several | - | - | -
D_LACt2pp: D-Lactate Transport via Proton Symport, periplasmatic | H+ [periplasm] + D-lactate [periplasm] ⇌ H+ [cytosol] + D-lactate [cytosol] | several | - | - | -
LAC_Ltex: L-lactate diffusion extracellular to periplasm | L-lactate [extracellular space] ⇌ L-lactate [periplasm] | several | - | - | -
L_LACt2rpp: L-Lactate Reversible Transport via Proton Symport, periplasmatic | H+ [periplasm] + L-lactate [periplasm] ⇌ H+ [cytosol] + L-lactate [cytosol] | several | - | - | -
LEU_Ltex: L-leucine diffusion extracellular to periplasm | L-leucine [extracellular space] ⇌ L-leucine [periplasm] | several | - | - | -
LEUabcpp: L-leucine transport via ABC system, periplasmatic | ATP [cytosol] + H2O [cytosol] + L-leucine [periplasm] → ADP [cytosol] + H+ [cytosol] + L-leucine [cytosol] + phosphate [cytosol] | several | - | - | -
LEUt2rpp: L-leucine reversible transport via proton symport, periplasmatic | H+ [periplasm] + L-leucine [periplasm] ⇌ H+ [cytosol] + L-leucine [cytosol] | several | - | - | -
M01989tex: Glycodeoxycholic Acid diffusion extracellular to periplasm | Glycodeoxycholic Acid [extracellular space] ⇌ Glycodeoxycholic Acid [periplasm] | several | - | - | -
MALTHXtex: Maltohexaose diffusion extracellular to periplasm | Maltohexaose [extracellular space] ⇌ Maltohexaose [periplasm] | several | - | - | -
MALTHXabcpp: maltohexaose transport via ABC system, periplasmatic | ATP [cytosol] + H2O [cytosol] + Maltohexaose [periplasm] → ADP [cytosol] + H+ [cytosol] + Maltohexaose [cytosol] + phosphate [cytosol] | several | - | - | -
MALTTRtex: maltotriose diffusion extracellular to periplasm | maltotriose [extracellular space] ⇌ maltotriose [periplasm] | several | - | - | -
MALTTRabcpp: Maltotriose transport via ABC system, periplasmatic | ATP [cytosol] + H2O [cytosol] + maltotriose [periplasm] → ADP [cytosol] + H+ [cytosol] + maltotriose [cytosol] + phosphate [cytosol] | several | 3.6.3 | - | -
MALTtex: Maltose diffusion extracellular to periplasm | Maltose [extracellular space] ⇌ Maltose [periplasm] | several | - | - | -
MALTabcpp: maltose transport via ABC system, periplasmatic | ATP [cytosol] + H2O [cytosol] + Maltose [periplasm] → ADP [cytosol] + H+ [cytosol] + Maltose [cytosol] + phosphate [cytosol] | several | 3.6.3.19 | - | -
MALTptspp: maltose transport via PEP:Pyr PTS, periplasmatic | Maltose [periplasm] + Phosphoenolpyruvate [cytosol] → Maltose 6-phosphate [cytosol] + Pyruvate [cytosol] | several | - | - | -
MAL_Ltex: (S)-malate(2-) diffusion extracellular to periplasm | L-malate [extracellular space] ⇌ L-malate [periplasm] | several | - | - | -
MALNAtpp: na1[c]/malate symporter, periplasmatic | L-malate [periplasm] + Sodium [periplasm] ⇌ L-malate [cytosol] + Sodium [cytosol] | several | - | - | -
MALt2rpp: L-malate reversible transport via proton symport, periplasmatic | H+ [periplasm] + L-malate [periplasm] ⇌ H+ [cytosol] + L-malate [cytosol] | several | - | - | -
MALt2_2pp: Malate transport via proton symport (2 H), periplasmatic | 2 H+ [periplasm] + L-malate [periplasm] → 2 H+ [cytosol] + L-malate [cytosol] | several | - | - | -
MAN6Ptex: D-Mannose 6-phosphate diffusion extracellular to periplasm | D-Mannose 6-phosphate [extracellular space] ⇌ D-Mannose 6-phosphate [periplasm] | several | - | - | -
MAN6Pt6_2pp: Mannose-6-phosphate transport via phosphate antiport, periplasmatic | D-Mannose 6-phosphate [periplasm] + 2 phosphate [cytosol] → D-Mannose 6-phosphate [cytosol] + 2 phosphate [periplasm] | several | - | - | -
MANTRtex: mannotriose (beta-1,4) diffusion extracellular to periplasm | mannotriose (beta-1,4) [extracellular space] ⇌ mannotriose (beta-1,4) [periplasm] | several | - | - | -
MANTRabcpp: mannotriose transport via ABC transporter, periplasmatic | ATP [cytosol] + H2O [cytosol] + mannotriose (beta-1,4) [periplasm] → ADP [cytosol] + H+ [cytosol] + mannotriose (beta-1,4) [cytosol] + phosphate [cytosol] | several | - | - | -
MANtex: D-Mannose diffusion extracellular to periplasm | D-Mannose [extracellular space] ⇌ D-Mannose [periplasm] | several | - | - | -
MANabcpp: mannose transport via ABC transporter, periplasmatic | ATP [cytosol] + H2O [cytosol] + D-Mannose [periplasm] → ADP [cytosol] + H+ [cytosol] + D-Mannose [cytosol] + phosphate [cytosol] | several | - | - | -
MANptspp: D-mannose transport via PEP:Pyr PTS, periplasmatic | D-Mannose [periplasm] + Phosphoenolpyruvate [cytosol] → D-Mannose 6-phosphate [cytosol] + Pyruvate [cytosol] | several | - | - | -
MELIBtex: Melibiose diffusion extracellular to periplasm | Melibiose [extracellular space] ⇌ Melibiose [periplasm] | several | - | - | -
MELIBabcpp: melibiose transport via ABC system (import), periplasmatic | ATP [cytosol] + H2O [cytosol] + Melibiose [periplasm] → ADP [cytosol] + H+ [cytosol] + Melibiose [cytosol] + phosphate [cytosol] | several | - | - | -
MELIBt2rpp: Melibiose transport in via symport, reversible, periplasmatic | H+ [periplasm] + Melibiose [periplasm] ⇌ H+ [cytosol] + Melibiose [cytosol] | several | - | - | -
MEOHtex: methanol diffusion extracellular to periplasm | methanol [extracellular space] ⇌ methanol [periplasm] | several | - | - | -
MEOHt2pp: Methanol Diffusion, periplasmatic | methanol [periplasm] ⇌ methanol [cytosol] | several | - | - | -
METALAtex: L-methionyl-L-alanine diffusion extracellular to periplasm | L-methionyl-L-alanine [extracellular space] ⇌ L-methionyl-L-alanine [periplasm] | several | - | - | -
METALAabcpp: L-methionyl-L-alanine transport via ABC system, periplasmatic | ATP [cytosol] + H2O [cytosol] + L-methionyl-L-alanine [periplasm] → ADP [cytosol] + H+ [cytosol] + L-methionyl-L-alanine [cytosol] + phosphate [cytosol] | several | - | - | -
METSOX_R_Ltex: L-methionine-R-sulfoxide diffusion extracellular to periplasm | L-methionine-R-sulfoxide [extracellular space] ⇌ L-methionine-R-sulfoxide [periplasm] | several | - | - | -
METSOX2abcpp: L-methionine R-oxide transport via ABC system, periplasmatic | ATP [cytosol] + H2O [cytosol] + L-methionine-R-sulfoxide [periplasm] → ADP [cytosol] + H+ [cytosol] + L-methionine-R-sulfoxide [cytosol] + phosphate [cytosol] | several | - | - | -
METSOX_S_Ltex: L-Methionine Sulfoxide diffusion extracellular to periplasm | L-Methionine Sulfoxide [extracellular space] ⇌ L-Methionine Sulfoxide [periplasm] | several | - | - | -
METSOX1abcpp: L-methionine S-oxide transport via ABC system, periplasmatic | ATP [cytosol] + H2O [cytosol] + L-Methionine Sulfoxide [periplasm] → ADP [cytosol] + H+ [cytosol] + L-Methionine Sulfoxide [cytosol] + phosphate [cytosol] | several | - | - | -
MET_Dtex: D-Methionine diffusion extracellular to periplasm | D-Methionine [extracellular space] ⇌ D-Methionine [periplasm] | several | - | - | -
METDabcpp: D-methionine transport via ABC system, periplasmatic | ATP [cytosol] + H2O [cytosol] + D-Methionine [periplasm] → ADP [cytosol] + H+ [cytosol] + D-Methionine [cytosol] + phosphate [cytosol] | several | - | - | -
MET_Ltex: L-methionine diffusion extracellular to periplasm | L-methionine [extracellular space] ⇌ L-methionine [periplasm] | several | - | - | -
METabcpp: L-methionine transport via ABC system, periplasmatic | ATP [cytosol] + H2O [cytosol] + L-methionine [periplasm] → ADP [cytosol] + H+ [cytosol] + L-methionine [cytosol] + phosphate [cytosol] | several | - | - | -
MG2tex: magnesium diffusion extracellular to periplasm | magnesium [extracellular space] ⇌ magnesium [periplasm] | several | - | - | -
MG2abcpp: magnesium transport via ABC system, periplasmatic | ATP [cytosol] + H2O [cytosol] + magnesium [periplasm] → ADP [cytosol] + H+ [cytosol] + magnesium [cytosol] + phosphate [cytosol] | several | - | - | -
MGt5pp: magnesium transport in/out via permease (no H+), periplasmatic | magnesium [cytosol] ⇌ magnesium [periplasm] | several | - | - | -
MK8tpp: Menaquinone Secretion/ Uptake (Menaquinone 8), periplasmatic | Menaquinone 8 [cytosol] ⇌ Menaquinone 8 [periplasm] | several | - | - | -
MQN8tex: Menaquinone 8 diffusion extracellular to periplasm | Menaquinone 8 [extracellular space] ⇌ Menaquinone 8 [periplasm] | several | - | - | -
MN2tex: Mn2+ diffusion extracellular to periplasm | Mn2+ [extracellular space] ⇌ Mn2+ [periplasm] | several | - | - | -
MNabcpp: manganese transport via ABC system, periplasmatic | ATP [cytosol] + H2O [cytosol] + Mn2+ [periplasm] → ADP [cytosol] + H+ [cytosol] + Mn2+ [cytosol] + phosphate [cytosol] | several | - | - | -
MNt2pp: manganese transport in via proton symport, periplasmatic | H+ [periplasm] + Mn2+ [periplasm] → H+ [cytosol] + Mn2+ [cytosol] | several | - | - | -
MNLtex: D-Mannitol diffusion extracellular to periplasm | D-Mannitol [extracellular space] ⇌ D-Mannitol [periplasm] | several | - | - | -
MNLptspp: mannitol transport via PEP:Pyr PTS, periplasmatic | D-Mannitol [periplasm] + Phosphoenolpyruvate [cytosol] → D-Mannitol 1-phosphate [cytosol] + Pyruvate [cytosol] | several | - | - | -
NA1tex: Sodium diffusion extracellular to periplasm | Sodium [extracellular space] ⇌ Sodium [periplasm] | several | - | - | -
NAt3pp: sodium transport out via proton antiport, periplasmatic | H+ [periplasm] + Sodium [cytosol] → H+ [cytosol] + Sodium [periplasm] | several | - | - | -
NCHLPHNCLtex: Nitrosochloramphenicol diffusion extracellular to periplasm | Nitrosochloramphenicol [extracellular space] ⇌ Nitrosochloramphenicol [periplasm] | several | - | - | -
NH4tbpp: Transport of Ammonium ion, periplasmatic | Ammonium [periplasm] ⇌ Ammonium [cytosol] | several | - | - | -
NH4tex: Ammonium diffusion extracellular to periplasm | Ammonium [extracellular space] ⇌ Ammonium [periplasm] | several | - | - | -
NI2tex: nickel diffusion extracellular to periplasm | nickel [extracellular space] ⇌ nickel [periplasm] | several | - | - | -
NIabcpp: nickel transport via ABC system, periplasmatic | ATP [cytosol] + H2O [cytosol] + nickel [periplasm] → ADP [cytosol] + H+ [cytosol] + nickel [cytosol] + phosphate [cytosol] | several | - | - | -
NMNtex: NMN diffusion extracellular to periplasm | NMN [extracellular space] ⇌ NMN [periplasm] | several | - | - | -
NMNPpp: NMN permease, periplasmatic | NMN [periplasm] → NMN [cytosol] | several | - | - | -
NO2tex: Nitrite diffusion extracellular to periplasm | Nitrite [extracellular space] ⇌ Nitrite [periplasm] | several | - | - | -
NO2t2pp: nitrite transport in via proton symport, irreversible, periplasmatic | H+ [periplasm] + Nitrite [periplasm] → H+ [cytosol] + Nitrite [cytosol] | several | - | - | -
NO3t7pp: nitrate transport in via nitrite antiport, periplasmatic | Nitrite [cytosol] + Nitrate [periplasm] → Nitrite [periplasm] + Nitrate [cytosol] | several | - | - | -
NO3tex: Nitrate diffusion extracellular to periplasm | Nitrate [extracellular space] ⇌ Nitrate [periplasm] | several | - | - | -
NO3t2pp: nitrate transport in via proton symport, periplasmatic | H+ [periplasm] + Nitrate [periplasm] → H+ [cytosol] + Nitrate [cytosol] | several | - | - | -
NZPtex: Nitrazepam, Benzalin, Neozepam diffusion extracellular to periplasm | Nitrazepam, Benzalin, Neozepam [extracellular space] ⇌ Nitrazepam, Benzalin, Neozepam [periplasm] | several | - | - | -
O2t5ipp: O2 transport in via diffusion, periplasmatic | O2 [periplasm] → O2 [cytosol] | several | - | - | -
O2tex: O2 diffusion extracellular to periplasm | O2 [extracellular space] ⇌ O2 [periplasm] | several | - | - | -
OAAtex: Oxaloacetate diffusion extracellular to periplasm | Oxaloacetate [extracellular space] ⇌ Oxaloacetate [periplasm] | several | 5.3.2.2 | - | -
OAAt2rpp: Oxaloacetate transport in via proton symport reversible, periplasmatic | H+ [periplasm] + Oxaloacetate [periplasm] ⇌ H+ [cytosol] + Oxaloacetate [cytosol] | several | - | - | -
OCDCAtex: octadecanoate (n-C18:0) diffusion extracellular to periplasm | octadecanoate (n-C18:0) [extracellular space] ⇌ octadecanoate (n-C18:0) [periplasm] | several | - | - | -
OCDCAt2pp: Octadecanoate transport via proton symport, periplasmatic | H+ [periplasm] + octadecanoate (n-C18:0) [periplasm] → H+ [cytosol] + octadecanoate (n-C18:0) [cytosol] | several | - | - | -
OXAtepp: Oxalate secretion by diffusion, periplasmatic | oxalate(2-) [cytosol] → oxalate(2-) [periplasm] | several | - | - | -
OXAtex: oxalate(2-) diffusion extracellular to periplasm | oxalate(2-) [extracellular space] ⇌ oxalate(2-) [periplasm] | several | - | - | -
PBtex: Lead diffusion extracellular to periplasm | Lead [extracellular space] ⇌ Lead [periplasm] | several | - | - | -
PBtpp: Lead (Pb+2) ABC transporter, periplasmatic | ATP [cytosol] + H2O [cytosol] + Lead [cytosol] → ADP [cytosol] + H+ [cytosol] + Lead [periplasm] + phosphate [cytosol] | several | - | - | -
PCRESOLtex: p-Cresol diffusion extracellular to periplasm | p-Cresol [extracellular space] ⇌ p-Cresol [periplasm] | several | - | - | -
PCRESOLt2rpp: p-cresol transport via proton symport, periplasmatic | H+ [periplasm] + p-Cresol [periplasm] ⇌ H+ [cytosol] + p-Cresol [cytosol] | several | - | - | -
PHEMEtex: Protoheme diffusion extracellular to periplasm | Protoheme [extracellular space] ⇌ Protoheme [periplasm] | several | - | - | -
HEMEtipp: Heme transport via ABC system, periplasmatic | ATP [cytosol] + H2O [cytosol] + Protoheme [periplasm] → ADP [cytosol] + H+ [cytosol] + Protoheme [cytosol] + phosphate [cytosol] | several | - | - | -
PHE_Ltex: L-phenylalanine diffusion extracellular to periplasm | L-phenylalanine [extracellular space] ⇌ L-phenylalanine [periplasm] | several | - | - | -
PHEt2pp: L-phenylalanine transport via proton symport, periplasmatic | H+ [periplasm] + L-phenylalanine [periplasm] → H+ [cytosol] + L-phenylalanine [cytosol] | several | - | - | -
PHEtecpp: Transport of L-Phenylalanine  via Diffusion, periplasmatic | L-phenylalanine [periplasm] ⇌ L-phenylalanine [cytosol] | several | - | - | -
PIMEtex: Pimelate diffusion extracellular to periplasm | Pimelate [extracellular space] ⇌ Pimelate [periplasm] | several | - | - | -
PIMEtrpp: pimelate transport via diffusion, reversible, periplasmatic | Pimelate [periplasm] ⇌ Pimelate [cytosol] | several | - | - | -
PIabcpp: phosphate transport via ABC system, periplasmatic | ATP [cytosol] + H2O [cytosol] + phosphate [periplasm] → ADP [cytosol] + H+ [cytosol] + 2 phosphate [cytosol] | several | - | - | -
PIt6bipp: PIt6b irreversible, periplasmatic | H+ [periplasm] + phosphate [periplasm] → H+ [cytosol] + phosphate [cytosol] | several | - | - | -
PIt7irpp: PIt7ir, periplasmatic | 3 Sodium [periplasm] + phosphate [periplasm] → 3 Sodium [cytosol] + phosphate [cytosol] | several | - | - | -
PItex: hydrogenphosphate diffusion extracellular to periplasm | phosphate [extracellular space] ⇌ phosphate [periplasm] | several | - | - | -
PNTO_Rtex: (R)-Pantothenate diffusion extracellular to periplasm | (R)-Pantothenate [extracellular space] ⇌ (R)-Pantothenate [periplasm] | several | - | - | -
PNTOt4pp: Pantothenate sodium symporter, periplasmatic | Sodium [periplasm] + (R)-Pantothenate [periplasm] → Sodium [cytosol] + (R)-Pantothenate [cytosol] | several | - | - | -
PPAt2rpp: Propionate transport via proton symport reversible, periplasmatic | H+ [cytosol] + Propionate [cytosol] ⇌ H+ [periplasm] + Propionate [periplasm] | several | - | - | -
PPAtex: propionate diffusion extracellular to periplasm | Propionate [extracellular space] ⇌ Propionate [periplasm] | several | - | - | -
PPItepp: Diphosphate exporter, periplasmatic | Diphosphate [cytosol] → Diphosphate [periplasm] | several | - | - | -
PPItex: Diphosphate diffusion extracellular to periplasm | Diphosphate [extracellular space] ⇌ Diphosphate [periplasm] | several | - | - | -
PPPNtex: Phenylpropanoate diffusion extracellular to periplasm | Phenylpropanoate [extracellular space] ⇌ Phenylpropanoate [periplasm] | several | - | - | -
PPPNt2rpp: 3-phenylpropionate transport via proton symport, reversible, periplasmatic | H+ [periplasm] + Phenylpropanoate [periplasm] ⇌ H+ [cytosol] + Phenylpropanoate [cytosol] | several | - | - | -
PRO_Ltex: L-proline diffusion extracellular to periplasm | L-proline [extracellular space] ⇌ L-proline [periplasm] | several | - | - | -
PROPAT4tepp: Transport of Proline via Pat4, periplasmatic | L-proline [periplasm] ⇌ L-proline [cytosol] | several | - | - | -
PROabcpp: L-proline transport via ABC system, periplasmatic | ATP [cytosol] + H2O [cytosol] + L-proline [periplasm] → ADP [cytosol] + H+ [cytosol] + phosphate [cytosol] + L-proline [cytosol] | several | - | - | -
PROt2pp: L proline transport in via proton symport, periplasmatic | H+ [periplasm] + L-proline [periplasm] → H+ [cytosol] + L-proline [cytosol] | several | - | - | -
PROt4pp: Na+/Proline-L Symporter, periplasmatic | Sodium [periplasm] + L-proline [periplasm] → Sodium [cytosol] + L-proline [cytosol] | several | - | - | -
PTRCtex: Putrescine diffusion extracellular to periplasm | Putrescine [extracellular space] ⇌ Putrescine [periplasm] | several | - | - | -
PTRCabcpp: Putrescine-ABC transport, periplasmatic | ATP [cytosol] + H2O [cytosol] + Putrescine [periplasm] → ADP [cytosol] + H+ [cytosol] + phosphate [cytosol] + Putrescine [cytosol] | several | 3.6.3.31 | - | -
PTRCt2pp: putrescine transport in via proton symport, periplasmatic | H+ [periplasm] + Putrescine [periplasm] → H+ [cytosol] + Putrescine [cytosol] | several | - | - | -
PYRtex: pyruvate diffusion extracellular to periplasm | Pyruvate [extracellular space] ⇌ Pyruvate [periplasm] | several | - | - | -
RIB_Dtex: D-ribose diffusion extracellular to periplasm | D-ribose [extracellular space] ⇌ D-ribose [periplasm] | several | - | - | -
RIBabcpp: D-ribose transport via ABC system, periplasmatic | ATP [cytosol] + H2O [cytosol] + D-ribose [periplasm] → ADP [cytosol] + H+ [cytosol] + phosphate [cytosol] + D-ribose [cytosol] | several | 3.6.3.17 | - | -
RIBABCtepp: D-ribose transport out via ABC system, periplasmatic | ATP [cytosol] + H2O [cytosol] + D-ribose [cytosol] → ADP [cytosol] + H+ [cytosol] + phosphate [cytosol] + D-ribose [periplasm] | several | - | - | -
RMNtex: L-Rhamnose diffusion extracellular to periplasm | L-Rhamnose [extracellular space] ⇌ L-Rhamnose [periplasm] | several | - | - | -
RMNt2pp: L-rhamnose transport via proton symport, periplasmatic | H+ [periplasm] + L-Rhamnose [periplasm] ⇌ H+ [cytosol] + L-Rhamnose [cytosol] | several | - | - | -
SALCNtex: Salicin diffusion extracellular to periplasm | Salicin [extracellular space] ⇌ Salicin [periplasm] | several | - | - | -
SALCptspp: salicin transport via PEP:Pyr PTS, periplasmatic | Phosphoenolpyruvate [cytosol] + Salicin [periplasm] → Pyruvate [cytosol] + Salicin 6-phosphate [cytosol] | several | - | - | -
SBT_Dtex: D-glucitol diffusion extracellular to periplasm | D-glucitol [extracellular space] ⇌ D-glucitol [periplasm] | several | - | - | -
SBTptspp: D sorbitol transport via PEPPyr PTS, periplasmatic | Phosphoenolpyruvate [cytosol] + D-glucitol [periplasm] → Pyruvate [cytosol] + D-Sorbitol 6-phosphate [cytosol] | several | - | - | -
SBTt6pp: D sorbitol transport in via proton symport, periplasmatic | H+ [periplasm] + D-glucitol [periplasm] ⇌ H+ [cytosol] + D-glucitol [cytosol] | several | - | - | -
SELNItex: selenite diffusion extracellular to periplasm | selenite [extracellular space] ⇌ selenite [periplasm] | several | - | - | -
SELtex: selenate diffusion extracellular to periplasm | selenate [extracellular space] ⇌ selenate [periplasm] | several | - | - | -
SER_Dtex: D-serine diffusion extracellular to periplasm | D-serine [extracellular space] ⇌ D-serine [periplasm] | several | - | - | -
DSERt2rpp: d_Serine transport via proton symport, periplasmatic | H+ [periplasm] + D-serine [periplasm] ⇌ H+ [cytosol] + D-serine [cytosol] | several | - | - | -
SER_Ltex: L-serine diffusion extracellular to periplasm | L-serine [extracellular space] ⇌ L-serine [periplasm] | several | - | - | -
r2471pp: Major Facilitator (Mfs) Tcdb:2.A.18.8.1, periplasmatic | H+ [periplasm] + L-serine [periplasm] → H+ [cytosol] + L-serine [cytosol] | several | - | - | -
r2526pp: Major Facilitator (Mfs) Tcdb:2.A.1.44.1, periplasmatic | L-serine [periplasm] ⇌ L-serine [cytosol] | several | - | - | -
SO4tex: sulfate diffusion extracellular to periplasm | sulfate [extracellular space] ⇌ sulfate [periplasm] | several | - | - | -
SULabcpp: sulfate transport via ABC system, periplasmatic | ATP [cytosol] + H2O [cytosol] + sulfate [periplasm] → ADP [cytosol] + H+ [cytosol] + phosphate [cytosol] + sulfate [cytosol] | several | 3.6.3.25 | - | -
SPMDtex: Spermidine diffusion extracellular to periplasm | Spermidine [extracellular space] ⇌ Spermidine [periplasm] | several | - | - | -
SPMDabcpp: spermidine transport via ABC system, periplasmatic | ATP [cytosol] + H2O [cytosol] + Spermidine [periplasm] → ADP [cytosol] + H+ [cytosol] + phosphate [cytosol] + Spermidine [cytosol] | several | 3.6.3.31 | - | -
SUCRtex: Sucrose diffusion extracellular to periplasm | Sucrose [extracellular space] ⇌ Sucrose [periplasm] | several | - | - | -
SUCptspp: sucrose transport via PEP:Pyr PTS, periplasmatic | Phosphoenolpyruvate [cytosol] + Sucrose [periplasm] → Pyruvate [cytosol] + Sucrose 6-phosphate [cytosol] | several | - | - | -
TAURtex: Taurine diffusion extracellular to periplasm | Taurine [extracellular space] ⇌ Taurine [periplasm] | several | - | - | -
TCHOLAtex: Taurocholate diffusion extracellular to periplasm | taurocholate [extracellular space] ⇌ taurocholate [periplasm] | several | - | - | -
TDCHOLAtex: taurochenodeoxycholate diffusion extracellular to periplasm | taurochenodeoxycholate [extracellular space] ⇌ taurochenodeoxycholate [periplasm] | several | - | - | -
TDECHOLAtex: Taurodeoxycholic acid diffusion extracellular to periplasm | Taurodeoxycholic acid [extracellular space] ⇌ Taurodeoxycholic acid [periplasm] | several | - | - | -
THMtex: Thiamin diffusion extracellular to periplasm | Thiamin [extracellular space] ⇌ Thiamin [periplasm] | several | - | - | -
THMabcpp: thiamine transport via ABC system, periplasmatic | ATP [cytosol] + H2O [cytosol] + Thiamin [periplasm] → ADP [cytosol] + H+ [cytosol] + phosphate [cytosol] + Thiamin [cytosol] | several | - | - | -
THR_Ltex: L-threonine diffusion extracellular to periplasm | L-threonine [extracellular space] ⇌ L-threonine [periplasm] | several | - | - | -
THRt2rpp: L-threonine reversible transport via proton symport, periplasmatic | H+ [periplasm] + L-threonine [periplasm] ⇌ H+ [cytosol] + L-threonine [cytosol] | several | - | - | -
TMAOtex: Trimethylamine N-oxide diffusion extracellular to periplasm | Trimethylamine N-oxide [extracellular space] ⇌ Trimethylamine N-oxide [periplasm] | several | - | - | -
TMAtex: trimethylamine diffusion extracellular to periplasm | trimethylamine [extracellular space] ⇌ trimethylamine [periplasm] | several | - | - | -
TREtex: Trehalose diffusion extracellular to periplasm | Trehalose [extracellular space] ⇌ Trehalose [periplasm] | several | - | - | -
TREptspp: trehalose transport via PEP:Pyr PTS, periplasmatic | Phosphoenolpyruvate [cytosol] + Trehalose [periplasm] → Pyruvate [cytosol] + alpha,alpha-Trehalose 6-phosphate [cytosol] | several | 2.7.1.69 | - | -
TRP_Ltex: L-tryptophan diffusion extracellular to periplasm | L-tryptophan [extracellular space] ⇌ L-tryptophan [periplasm] | several | - | - | -
TRPt2rpp: L-tryptophan reversible transport via proton symport, periplasmatic | H+ [periplasm] + L-tryptophan [periplasm] ⇌ H+ [cytosol] + L-tryptophan [cytosol] | several | - | - | -
TSULtex: thiosulfate(2-) diffusion extracellular to periplasm | thiosulfate(2-) [extracellular space] ⇌ thiosulfate(2-) [periplasm] | several | - | - | -
TSULabcpp: thiosulfate transport via ABC system, periplasmatic | ATP [cytosol] + H2O [cytosol] + thiosulfate(2-) [periplasm] → ADP [cytosol] + H+ [cytosol] + phosphate [cytosol] + thiosulfate(2-) [cytosol] | several | 3.6.3.25 | - | -
TTDCAtex: tetradecanoate (n-C14:0) diffusion extracellular to periplasm | tetradecanoate (n-C14:0) [extracellular space] ⇌ tetradecanoate (n-C14:0) [periplasm] | several | - | - | -
TTDCAt2pp: Tetradecanoate transport via proton symport, periplasmatic | H+ [periplasm] + tetradecanoate (n-C14:0) [periplasm] → H+ [cytosol] + tetradecanoate (n-C14:0) [cytosol] | several | - | - | -
TYR_Ltex: L-tyrosine diffusion extracellular to periplasm | L-tyrosine [extracellular space] ⇌ L-tyrosine [periplasm] | several | - | - | -
TYRt2rpp: L-tyrosine reversible transport via proton symport, periplasmatic | H+ [periplasm] + L-tyrosine [periplasm] ⇌ H+ [cytosol] + L-tyrosine [cytosol] | several | - | - | -
URAtex: uracil diffusion extracellular to periplasm | uracil [extracellular space] ⇌ uracil [periplasm] | several | - | - | -
URAt2pp: uracil transport in via proton symport, periplasmatic | H+ [periplasm] + uracil [periplasm] → H+ [cytosol] + uracil [cytosol] | several | - | - | -
VAL_Ltex: L-valine diffusion extracellular to periplasm | L-valine [extracellular space] ⇌ L-valine [periplasm] | several | - | - | -
VALabcpp: L-valine transport via ABC system, periplasmatic | ATP [cytosol] + H2O [cytosol] + L-valine [periplasm] → ADP [cytosol] + H+ [cytosol] + phosphate [cytosol] + L-valine [cytosol] | several | - | - | -
VALt2rpp: L-valine reversible transport via proton symport, periplasmatic | H+ [periplasm] + L-valine [periplasm] ⇌ H+ [cytosol] + L-valine [cytosol] | several | - | - | -
XANtex: Xanthine diffusion extracellular to periplasm | Xanthine [extracellular space] ⇌ Xanthine [periplasm] | several | - | - | -
XANt2pp: xanthine transport in via proton symport, periplasmatic | H+ [periplasm] + Xanthine [periplasm] → H+ [cytosol] + Xanthine [cytosol] | several | - | - | -
XTSNtex: xanthosine diffusion extracellular to periplasm | xanthosine [extracellular space] ⇌ xanthosine [periplasm] | several | - | - | -
XTSNt2rpp: Xanthosine transport via proton symport (periplasm), periplasmatic | H+ [periplasm] + xanthosine [periplasm] ⇌ H+ [cytosol] + xanthosine [cytosol] | several | - | - | -
XYL_Dtex: aldehydo-D-xylose diffusion extracellular to periplasm | aldehydo-D-xylose [extracellular space] ⇌ aldehydo-D-xylose [periplasm] | several | - | - | -
XYLabcpp: D-xylose transport via ABC system, periplasmatic | ATP [cytosol] + H2O [cytosol] + aldehydo-D-xylose [periplasm] → ADP [cytosol] + H+ [cytosol] + phosphate [cytosol] + aldehydo-D-xylose [cytosol] | several | - | - | -
XYLtpp: D-Xylose Reversible Transport, periplasmatic | aldehydo-D-xylose [periplasm] ⇌ aldehydo-D-xylose [cytosol] | several | - | - | -
ZN2tex: Zinc diffusion extracellular to periplasm | Zinc [extracellular space] ⇌ Zinc [periplasm] | several | - | - | -
ZNabcpp: zinc transport via ABC system, periplasmatic | ATP [cytosol] + H2O [cytosol] + Zinc [periplasm] → ADP [cytosol] + H+ [cytosol] + phosphate [cytosol] + Zinc [cytosol] | several | 3.6.3.5 | - | -